One subsystem of AGORA2 Escherichia coli PA8, a genome-scale metabolic model of Escherichia coli PA8, version 2.01: 20 reactions and 23 genes.

1. aspartate kinase, irreversible
   L-aspartate + ATP => 4-Phospho-L-aspartate + ADP  (cytosol)
   Genes: 1005492.3.311.peg or 1005492.3.4342.peg or 1005492.3.5061.peg

2. aspartate-semialdehyde dehydrogenase, EC 1.2.1.11
   L-Aspartate 4-semialdehyde + NADP+ + phosphate <=> 4-Phospho-L-aspartate + H+ + NADPH  (cytosol)
   Genes: 1005492.3.4446_2.peg
   MetaNetX MNXR832

3. choline dehydrogenase, EC 1.1.1.-, 1.1.1.1
   Choline + NAD+ => betaine aldehyde + H+ + NADH  (cytosol)
   Genes: ECPA8_RS20605
   Rhea 33054; KEGG R08557; MetaNetX MNXR96697

4. betaine-aldehyde dehydrogenase, EC 1.2.1.8
   betaine aldehyde + H2O + NAD+ => glycine betaine + 2 H+ + NADH  (cytosol)
   Genes: ECPA8_RS20600
   Rhea 15308; KEGG R02565; MetaNetX MNXR96237

5. betaine-aldehyde dehydrogenase, EC 1.2.1.8
   betaine aldehyde + H2O + NADP+ => glycine betaine + 2 H+ + NADPH  (cytosol)
   Genes: ECPA8_RS20600
   Rhea 30070; KEGG R02566; MetaNetX MNXR96238

6. homoserine dehydrogenase (NADH), EC 1.1.1.3
   L-homoserine + NAD+ <=> L-Aspartate 4-semialdehyde + H+ + NADH  (cytosol)
   Genes: 1005492.3.311_1.peg or 1005492.3.4342_1.peg
   MetaNetX MNXR3044

7. homoserine dehydrogenase (NADPH), EC 1.1.1.3
   L-homoserine + NADP+ <=> L-Aspartate 4-semialdehyde + H+ + NADPH  (cytosol)
   Genes: 1005492.3.311.peg or 1005492.3.4342.peg
   MetaNetX MNXR3045

8. homoserine kinase, EC 2.7.1.39
   ATP + L-homoserine => ADP + H+ + O-phosphonato-L-homoserine(2-)  (cytosol)
   Genes: 1005492.3.312_6.peg
   Rhea 13988; KEGG R01771; MetaNetX MNXR100737

9. Threonine Synthase, EC 4.2.3.1
   H2O + O-phosphonato-L-homoserine(2-) => phosphate + L-threonine  (cytosol)
   Genes: 1005492.3.313.peg
   KEGG R01466; MetaNetX MNXR104846

10. Threonine aldolase
   L-threonine => Acetaldehyde + Glycine  (cytosol)
   Genes: 1005492.3.1321.peg

11. glycine-cleavage complex, EC 1.4.4.2
   Glycine + H+ + Lipoylprotein => S-Aminomethyldihydrolipoylprotein + CO2  (cytosol)
   Genes: ECPA8_RS06280
   MetaNetX MNXR55549

12. glycine cleavage complex, EC 2.1.2.10
   S-Aminomethyldihydrolipoylprotein + 5,6,7,8-Tetrahydrofolate => Dihydrolipolprotein + 5,10-Methylenetetrahydrofolate + Ammonium  (cytosol)
   Genes: ECPA8_RS06270 and ECPA8_RS06275
   MetaNetX MNXR82977

13. glycine-cleavage complex, EC 1.8.1.4
   Dihydrolipolprotein + NAD+ => H+ + Lipoylprotein + NADH  (cytosol)
   Genes: ECPA8_RS21760 or (ECPA8_RS06275 and ECPA8_RS06280) or (unknown gene and ECPA8_RS06275 and unknown gene)
   MetaNetX MNXR2572

14. Glycine Hydroxymethyltransferase, Reversible, EC 2.1.2.1
   L-serine + 5,6,7,8-Tetrahydrofolate <=> Glycine + H2O + 5,10-Methylenetetrahydrofolate  (cytosol)
   Genes: 1005492.3.3544.peg
   Rhea 15484; KEGG R00945; MetaNetX MNXR100142

15. glycine C-acetyltransferase, EC 2.3.1.29
   Acetyl-CoA + Glycine <=> L-2-amino-3-oxobutanoic acid + CoA  (cytosol)
   Genes: 1005492.3.4605_4.peg
   MetaNetX MNXR69171

16. L-threonine dehydrogenase, EC 1.1.1.103
   NAD+ + L-threonine => L-2-amino-3-oxobutanoic acid + H+ + NADH  (cytosol)
   Genes: 1005492.3.4604.peg
   MetaNetX MNXR69968

17. L-Threonine Deaminase, EC 4.3.1.19
   L-threonine => 2-Oxobutanoate + Ammonium  (cytosol)
   Genes: 1005492.3.4157_2.peg or 1005492.3.4820_3.peg
   KEGG R00996; MetaNetX MNXR104714

18. Phosphoserine Transaminase, EC 2.6.1.52
   3-phosphonatooxypyruvate(3-) + L-glutamate => 2-Oxoglutarate + O-Phospho-L-serine  (cytosol)
   Genes: 1005492.3.3024_2.peg
   Rhea 14332; KEGG R04173; MetaNetX MNXR103225

19. Phosphoserine Phosphatase (L-Serine), EC 3.1.3.3
   H2O + O-Phospho-L-serine => phosphate + L-serine  (cytosol)
   Genes: 1005492.3.293_4.peg
   Rhea 21211; KEGG R00582; MetaNetX MNXR103260

20. d_Serine deaminase, EC 4.3.1.18
   D-serine => Ammonium + Pyruvate  (cytosol)
   Genes: ECPA8_RS08925
   MetaNetX MNXR84189

Genes: 1005492.3.4446_2.peg, 1005492.3.311.peg, 1005492.3.4342.peg, 1005492.3.5061.peg, ECPA8_RS20600, ECPA8_RS20605, ECPA8_RS06280, ECPA8_RS06270, ECPA8_RS06275, ECPA8_RS21760, 1005492.3.3544.peg, 1005492.3.4605_4.peg, 1005492.3.311_1.peg, 1005492.3.4342_1.peg, 1005492.3.312_6.peg, 1005492.3.3024_2.peg, 1005492.3.293_4.peg, ECPA8_RS08925, 1005492.3.1321.peg, 1005492.3.4604.peg, 1005492.3.4157_2.peg, 1005492.3.4820_3.peg, 1005492.3.313.peg

Subsystem: Glycine, serine, alanine, and threonine metabolism